Exchange and demand reactions in Campylobacter jejuni subsp. jejuni NCTC 11168 = ATCC 700819
Subsystem of KBase model GCF_000009085.1, a genome-scale metabolic model of Campylobacter jejuni subsp. jejuni NCTC 11168 = ATCC 700819. It holds 66 reactions.

Boundary reactions, extracellular space, leaves the system: Arsenate; Gly-Gln; CO2; Succinate; Fumarate; Gly-Tyr; Gly-Phe; Galactose; L-Serine; ala-L-asp-L; Gly-Leu; Gly-Cys; Thiamin; ala-L-glu-L; L-Aspartate; D-Methionine; Ferrichrome; L-Isoleucine; Hg2+; gly-glu-L; met-L-ala-L; L-Lactate; 2-Oxoglutarate; L-methionine R-oxide; L-Asparagine; Ala-His; Gly-Met; L-Leucine; Cys-Gly; ala-L-Thr-L; L-Malate; Ala-Gln; L-Valine; Cd2+; Arsenite; gly-pro-L; L-alanylglycine; Ala-Leu; gly-asn-L; L-Methionine S-oxide; L-Glutamate; gly-asp-L; PPi; Pb; L-Methionine; L-Proline.

Boundary reactions, extracellular space, both ways: Fe2+; Co2+; Zn2+; Mg; Mn2+; Cl-; fe3; D-Glucose; NH3; Na+; Phosphate; Ca2+; K+; O2; H+; H2O; Cu2+; Sulfate.

Boundary reactions, cytosol, leaves the system: S-Adenosyl-4-methylthio-2-oxobutanoate; Biomass.